output (mishakula-group/BioEMMA_article): ceramide and sphingolipid recycling and degradation (yeast)
Organism: an organism or community that the file does not name
56 reactions and 12 genes.

- H2O + NADP + 2,5-Dioxopentanoate <-> 2 H+ + 2-Oxoglutarate + NADPH in the cytosol. 2,5-dioxopentanoate:NADP+ 5-oxidoreductase (EC 1.2.1.3, 1.1.1.70), encoded by GJPNBCKF_00242 or GJPNBCKF_00715 or GJPNBCKF_01519 or GJPNBCKF_02933 or GJPNBCKF_03039 or GJPNBCKF_03333 or GJPNBCKF_03409 or GJPNBCKF_03979 or GJPNBCKF_04011 or GJPNBCKF_04182.
- H2O + NAD + Acetaldehyde -> 2 H+ + NADH + Acetate in the cytosol. Acetaldehyde:NAD+ oxidoreductase (EC 1.2.1.5), encoded by GJPNBCKF_00715 or GJPNBCKF_01519 or GJPNBCKF_02933 or GJPNBCKF_03039 or GJPNBCKF_03333 or GJPNBCKF_03409 or GJPNBCKF_03979 or GJPNBCKF_04011 or GJPNBCKF_04182.
- 2 H+ + NADH + beta-Alanine <-> H2O + NAD + 3-Aminopropanal in the cytosol. 3-aminopropanal:NAD+ oxidoreductase (EC 1.2.1.5), encoded by GJPNBCKF_00715 or GJPNBCKF_01519 or GJPNBCKF_02933 or GJPNBCKF_03039 or GJPNBCKF_03333 or GJPNBCKF_03409 or GJPNBCKF_03979 or GJPNBCKF_04011 or GJPNBCKF_04182.
- ATP + CoA + Butyrate -> PPi + H+ + AMP + Butyryl-CoA in the cytosol. Butanoate:CoA ligase (AMP-forming) (EC 6.2.1.2, 6.2.1.3), encoded by GJPNBCKF_00184 or GJPNBCKF_01535.
- ATP + CoA + Palmitate -> PPi + H+ + AMP + Palmitoyl-CoA in the cytosol. Palmitate:CoA ligase (AMP-forming) (EC 6.2.1.2, 6.2.1.3), encoded by GJPNBCKF_00184 or GJPNBCKF_01535.
- H2O + NAD + D-Glyceraldehyde -> 2 H+ + NADH + Glycerate in the cytosol. D-Glyceraldehyde:NAD+ oxidoreductase (EC 1.2.1.3, 1.1.1.70), encoded by GJPNBCKF_00715 or GJPNBCKF_01519 or GJPNBCKF_02933 or GJPNBCKF_03039 or GJPNBCKF_03333 or GJPNBCKF_03409 or GJPNBCKF_03979 or GJPNBCKF_04011 or GJPNBCKF_04182.
- H2O + NADP + 4-Aminobutanal -> 2 H+ + NADPH + GABA in the cytosol. 4-Aminobutyraldehyde:NAD+ oxidoreductase (EC 1.2.1.3, 1.1.1.70), encoded by GJPNBCKF_00715 or GJPNBCKF_01519 or GJPNBCKF_02933 or GJPNBCKF_03039 or GJPNBCKF_03333 or GJPNBCKF_03409 or GJPNBCKF_03979 or GJPNBCKF_04011 or GJPNBCKF_04182.
- H2O + NAD + 4-Aminobutanal -> 2 H+ + NADH + GABA in the cytosol. 4-aminobutanal:NAD+ 1-oxidoreductase (EC 1.2.1.19, 1.5.1.35), encoded by GJPNBCKF_00715 or GJPNBCKF_01519 or GJPNBCKF_02933 or GJPNBCKF_03039 or GJPNBCKF_03333 or GJPNBCKF_03409 or GJPNBCKF_03979 or GJPNBCKF_04011 or GJPNBCKF_04182.
- H2O + NAD + Indoleacetaldehyde <-> 2 H+ + NADH + Indoleacetate in the cytosol. Indole-3-acetaldehyde:NAD+ oxidoreductase (EC 1.2.1.3, 1.1.1.70), encoded by GJPNBCKF_00715 or GJPNBCKF_01519 or GJPNBCKF_02933 or GJPNBCKF_03039 or GJPNBCKF_03333 or GJPNBCKF_03409 or GJPNBCKF_03979 or GJPNBCKF_04011 or GJPNBCKF_04182.
- H2O + NAD + 2-Propyn-1-al <-> 2 H+ + NADH + Propynoate in the cytosol. 2-Propyn-1-al:NAD+ oxidoreductase (EC 1.2.1.3, 1.1.1.70), encoded by GJPNBCKF_00715 or GJPNBCKF_01519 or GJPNBCKF_02933 or GJPNBCKF_03039 or GJPNBCKF_03333 or GJPNBCKF_03409 or GJPNBCKF_03979 or GJPNBCKF_04011 or GJPNBCKF_04182.
- 2 H2O + NAD + Glucurone -> 3 H+ + NADH + D-Glucarate in the cytosol. D-Glucuronolactone:NAD+ oxidoreductase (EC 1.2.1.3, 1.1.1.70), encoded by GJPNBCKF_00715 or GJPNBCKF_01519 or GJPNBCKF_02933 or GJPNBCKF_03039 or GJPNBCKF_03333 or GJPNBCKF_03409 or GJPNBCKF_03979 or GJPNBCKF_04011 or GJPNBCKF_04182.
- H2O + NAD + 4-Trimethylammoniobutanal <-> 2 H+ + NADH + gamma-butyrobetaine in the cytosol. 4-Trimethylammoniobutanal:NAD+ 1-oxidoreductase (EC 1.2.1.3, 1.1.1.70), encoded by GJPNBCKF_00715 or GJPNBCKF_01519 or GJPNBCKF_02933 or GJPNBCKF_03039 or GJPNBCKF_03333 or GJPNBCKF_03409 or GJPNBCKF_03979 or GJPNBCKF_04011 or GJPNBCKF_04182.
- H2O + NAD + Protocatechuatealdehyde <-> 2 H+ + NADH + Homoprotocatechuate in the cytosol. 3,4-Dihydroxyphenylacetaldehyde:NAD+ oxidoreductase (EC 1.2.1.5), encoded by GJPNBCKF_00715 or GJPNBCKF_01519 or GJPNBCKF_02933 or GJPNBCKF_03039 or GJPNBCKF_03333 or GJPNBCKF_03409 or GJPNBCKF_03979 or GJPNBCKF_04011 or GJPNBCKF_04182.
- H2O + NAD + 3-Oxo-2-methylpropanoate <-> 2 H+ + NADH + Methylmalonate in the cytosol. (S)-Methylmalonate semialdehyde:NAD+ oxidoreductase (EC 1.2.1.3, 1.1.1.70), encoded by GJPNBCKF_00715 or GJPNBCKF_01519 or GJPNBCKF_02933 or GJPNBCKF_03039 or GJPNBCKF_03333 or GJPNBCKF_03409 or GJPNBCKF_03979 or GJPNBCKF_04011 or GJPNBCKF_04182.
- H2O + NAD + Imidazole acetaldehyde <-> 2 H+ + NADH + 4-Imidazoleacetate in the cytosol. Imidazole acetaldehyde:NAD+ oxidoreductase (EC 1.2.1.3, 1.1.1.70), encoded by GJPNBCKF_00715 or GJPNBCKF_01519 or GJPNBCKF_02933 or GJPNBCKF_03039 or GJPNBCKF_03333 or GJPNBCKF_03409 or GJPNBCKF_03979 or GJPNBCKF_04011 or GJPNBCKF_04182.
- H2O + NAD + 3alpha,7alpha-Dihydroxy-5beta-cholestan-26-al <-> 2 H+ + NADH + 3alpha,7alpha-Dihydroxy-5beta-cholestanate in the cytosol. 3alpha,7alpha-Dihydroxy-5beta-cholestan-26-al:NAD+ oxidoreductase (EC 1.2.1.3, 1.1.1.70), encoded by GJPNBCKF_00715 or GJPNBCKF_01519 or GJPNBCKF_02933 or GJPNBCKF_03039 or GJPNBCKF_03333 or GJPNBCKF_03409 or GJPNBCKF_03979 or GJPNBCKF_04011 or GJPNBCKF_04182.
- H2O + NAD + 3,4-Dihydroxymandelaldehyde <-> 2 H+ + NADH + Dihydroxymandelic acid in the cytosol. 3,4-Dihydroxymandelaldehyde:NAD+ oxidoreductase (EC 1.2.1.5), encoded by GJPNBCKF_00715 or GJPNBCKF_01519 or GJPNBCKF_02933 or GJPNBCKF_03039 or GJPNBCKF_03333 or GJPNBCKF_03409 or GJPNBCKF_03979 or GJPNBCKF_04011 or GJPNBCKF_04182.
- H2O + NAD + 3-Methoxy-4-hydroxyphenylglycolaldehyde <-> 2 H+ + NADH + Vanillylmandelic acid in the cytosol. 3-Methoxy-4-hydroxyphenylglycolaldehyde:NAD+ oxidoreductase (EC 1.2.1.5), encoded by GJPNBCKF_00715 or GJPNBCKF_01519 or GJPNBCKF_02933 or GJPNBCKF_03039 or GJPNBCKF_03333 or GJPNBCKF_03409 or GJPNBCKF_03979 or GJPNBCKF_04011 or GJPNBCKF_04182.
- H2O + NAD + 5-Hydroxyindoleacetaldehyde <-> 2 H+ + NADH + 5-Hydroxyindoleacetate in the cytosol. 5-Hydroxyindoleacetaldehyde:NAD+ oxidoreductase (EC 1.2.1.3, 1.1.1.70), encoded by GJPNBCKF_00715 or GJPNBCKF_01519 or GJPNBCKF_02933 or GJPNBCKF_03039 or GJPNBCKF_03333 or GJPNBCKF_03409 or GJPNBCKF_03979 or GJPNBCKF_04011 or GJPNBCKF_04182.
- H2O + NAD + N4-Acetylaminobutanal <-> 2 H+ + NADH + 4-Acetamidobutanoate in the cytosol. N4-Acetylaminobutanal:NAD+ oxidoreductase (EC 1.2.1.3, 1.1.1.70), encoded by GJPNBCKF_00715 or GJPNBCKF_01519 or GJPNBCKF_02933 or GJPNBCKF_03039 or GJPNBCKF_03333 or GJPNBCKF_03409 or GJPNBCKF_03979 or GJPNBCKF_04011 or GJPNBCKF_04182.
- H2O + NAD + 2-Chloroethanal <-> 2 H+ + NADH + Chloroacetic acid in the cytosol. Chloroacetaldehyde:NAD+ oxidoreductase (EC 1.2.1.3, 1.1.1.70), encoded by GJPNBCKF_00715 or GJPNBCKF_01519 or GJPNBCKF_02933 or GJPNBCKF_03039 or GJPNBCKF_03333 or GJPNBCKF_03409 or GJPNBCKF_03979 or GJPNBCKF_04011 or GJPNBCKF_04182.
- H2O + NAD + Perillaldehyde <-> 2 H+ + NADH + Perillic acid in the cytosol. Aldehyde:NAD+ oxidoreductase (EC 1.2.1.3, 1.1.1.70), encoded by GJPNBCKF_00715 or GJPNBCKF_01519 or GJPNBCKF_02933 or GJPNBCKF_03039 or GJPNBCKF_03333 or GJPNBCKF_03409 or GJPNBCKF_03979 or GJPNBCKF_04011 or GJPNBCKF_04182.
- ATP + CoA + fa1 -> PPi + AMP + fa1coa in the cytosol. FACOAL140(ISO) (EC 6.2.1.2, 6.2.1.3), encoded by GJPNBCKF_00184 or GJPNBCKF_01535.
- ATP + CoA + fa4 -> PPi + AMP + fa4coa in the cytosol. FACOAL150(anteiso) (EC 6.2.1.2, 6.2.1.3), encoded by GJPNBCKF_00184 or GJPNBCKF_01535.
- ATP + CoA + fa3 -> PPi + AMP + fa3coa in the cytosol. FACOAL150(ISO) (EC 6.2.1.2, 6.2.1.3), encoded by GJPNBCKF_00184 or GJPNBCKF_01535.
- ATP + CoA + fa6 -> PPi + AMP + fa6coa in the cytosol. FACOAL160(ISO) (EC 6.2.1.2, 6.2.1.3), encoded by GJPNBCKF_00184 or GJPNBCKF_01535.
- ATP + CoA + fa12 -> PPi + AMP + fa12coa in the cytosol. FACOAL170(anteiso) (EC 6.2.1.2, 6.2.1.3), encoded by GJPNBCKF_00184 or GJPNBCKF_01535.
- ATP + CoA + fa11 -> PPi + AMP + fa11coa in the cytosol. FACOAL170(ISO) (EC 6.2.1.2, 6.2.1.3), encoded by GJPNBCKF_00184 or GJPNBCKF_01535.
- ATP + CoA + Myristic acid -> PPi + H+ + AMP + Myristoyl-CoA in the cytosol. acyl-coenzyme A ligase (EC 6.2.1.2, 6.2.1.3), encoded by GJPNBCKF_00184 or GJPNBCKF_01535.
- ATP [cytosol] + CoA [cytosol] + H+ [extracellular space] + Decanoate [extracellular space] -> PPi [cytosol] + 2 H+ [cytosol] + AMP [cytosol] + Decanoyl-CoA [cytosol]. fatty-acid-CoA ligase (decanoate transport via vectoral Co-A coupling) (EC 6.2.1.2, 6.2.1.3), encoded by GJPNBCKF_00184 or GJPNBCKF_01535.
- ATP [cytosol] + CoA [cytosol] + H+ [extracellular space] + ddca [extracellular space] -> PPi [cytosol] + 2 H+ [cytosol] + AMP [cytosol] + Lauroyl-CoA [cytosol]. fatty-acid-CoA ligase (dodecanoate transport via vectoral Co-A coupling) (EC 6.2.1.2, 6.2.1.3), encoded by GJPNBCKF_00184 or GJPNBCKF_01535.
- ATP [cytosol] + CoA [cytosol] + H+ [extracellular space] + Myristic acid [extracellular space] -> PPi [cytosol] + 2 H+ [cytosol] + AMP [cytosol] + Myristoyl-CoA [cytosol]. fatty-acid-CoA ligase (tetradecanoate transport via vectoral Co-A coupling) (EC 6.2.1.2, 6.2.1.3), encoded by GJPNBCKF_00184 or GJPNBCKF_01535.
- ATP [cytosol] + CoA [cytosol] + H+ [extracellular space] + tetradecenoate [extracellular space] -> PPi [cytosol] + H+ [cytosol] + AMP [cytosol] + Tetradecenoyl-CoA [cytosol]. fatty-acid-CoA ligase (tetradecenoate transport via vectoral Co-A coupling) (EC 6.2.1.2, 6.2.1.3), encoded by GJPNBCKF_00184 or GJPNBCKF_01535.
- ATP [cytosol] + CoA [cytosol] + H+ [extracellular space] + Palmitate [extracellular space] -> PPi [cytosol] + 2 H+ [cytosol] + AMP [cytosol] + Palmitoyl-CoA [cytosol]. fatty-acid-CoA ligase (hexadecanoate transport via vectoral Co-A coupling) (EC 6.2.1.2, 6.2.1.3), encoded by GJPNBCKF_00184 or GJPNBCKF_01535.
- ATP [cytosol] + CoA [cytosol] + H+ [extracellular space] + hexadecenoate [extracellular space] -> PPi [cytosol] + H+ [cytosol] + AMP [cytosol] + Hexadecenoyl-CoA [cytosol]. fatty-acid-CoA ligase (hexadecenoate transport via vectoral Co-A coupling) (EC 6.2.1.2, 6.2.1.3), encoded by GJPNBCKF_00184 or GJPNBCKF_01535.
- ATP [cytosol] + CoA [cytosol] + H+ [extracellular space] + ocdca [extracellular space] -> PPi [cytosol] + 2 H+ [cytosol] + AMP [cytosol] + strcoa [cytosol]. fatty-acid-CoA ligase (octadecanoate transport via vectoral Co-A coupling) (EC 6.2.1.2, 6.2.1.3), encoded by GJPNBCKF_00184 or GJPNBCKF_01535.
- ATP [cytosol] + CoA [cytosol] + H+ [extracellular space] + octadecenoate [extracellular space] -> PPi [cytosol] + H+ [cytosol] + AMP [cytosol] + Octadecenoyl-CoA [cytosol]. fatty-acid-CoA ligase (octadecenoate transport via vectoral Co-A coupling) (EC 6.2.1.2, 6.2.1.3), encoded by GJPNBCKF_00184 or GJPNBCKF_01535.
- ATP [cytosol] + CoA [cytosol] + H+ [extracellular space] + Hexanoate [extracellular space] -> PPi [cytosol] + 2 H+ [cytosol] + AMP [cytosol] + Hexanoyl-CoA [cytosol]. fatty-acid-CoA ligase (hexanoate transport via vectoral Co-A coupling) (EC 6.2.1.2, 6.2.1.3), encoded by GJPNBCKF_00184 or GJPNBCKF_01535.
- ATP [cytosol] + CoA [cytosol] + H+ [extracellular space] + octanoate [extracellular space] -> PPi [cytosol] + 2 H+ [cytosol] + AMP [cytosol] + Octanoyl-CoA [cytosol]. fatty-acid-CoA ligase (octanoate transport via vectoral Co-A coupling) (EC 6.2.1.2, 6.2.1.3), encoded by GJPNBCKF_00184 or GJPNBCKF_01535.
- ATP + CoA + octadecynoate -> PPi + AMP + Octadecynoyl-CoA in the cytosol. fatty-acid--CoA ligase (octadecynoate) (EC 6.2.1.2, 6.2.1.3), encoded by GJPNBCKF_00184 or GJPNBCKF_01535.
- ATP + CoA + ocdca -> PPi + H+ + AMP + strcoa in the cytosol. acyl-coenzyme A ligase (EC 6.2.1.2, 6.2.1.3), encoded by GJPNBCKF_00184 or GJPNBCKF_01535.
- ATP + CoA + ddca -> PPi + H+ + AMP + Lauroyl-CoA in the cytosol. acyl-coenzyme A ligase (EC 6.2.1.2, 6.2.1.3), encoded by GJPNBCKF_00184 or GJPNBCKF_01535.
- ATP + CoA + Decanoate -> PPi + H+ + AMP + Decanoyl-CoA in the cytosol. fatty-acid--CoA ligase (decanoate), peroxisomal (EC 6.2.1.2, 6.2.1.3), encoded by GJPNBCKF_00184 or GJPNBCKF_01535.
- H2O + NAD + octanal <-> 2 H+ + NADH + octanoate in the cytosol. 1-octanal dehydrogenase (NAD+) (EC 1.2.1.3, 1.1.1.70), encoded by GJPNBCKF_00715 or GJPNBCKF_01519 or GJPNBCKF_02933 or GJPNBCKF_03039 or GJPNBCKF_03333 or GJPNBCKF_03409 or GJPNBCKF_03979 or GJPNBCKF_04011 or GJPNBCKF_04182.
- ATP + CoA + octanoate -> PPi + H+ + AMP + Octanoyl-CoA in the cytosol. octanoyl-CoA ligase (EC 6.2.1.2, 6.2.1.3), encoded by GJPNBCKF_00184 or GJPNBCKF_01535.
- H2O + NAD + 1-Octanal <-> 2 H+ + NADH + octanoate in the cytosol. fatty aldehyde dehydrogenase (EC 1.2.1.3, 1.1.1.70), encoded by GJPNBCKF_00715 or GJPNBCKF_01519 or GJPNBCKF_02933 or GJPNBCKF_03039 or GJPNBCKF_03333 or GJPNBCKF_03409 or GJPNBCKF_03979 or GJPNBCKF_04011 or GJPNBCKF_04182.
- ATP + CoA + Fatty acid (Iso-C16:1) <-> PPi + H+ + AMP + Iso-C16:1 CoA in the cytosol. fatty-acid--CoA ligase (Iso-C16:1) (EC 6.2.1.2, 6.2.1.3), encoded by GJPNBCKF_00184 or GJPNBCKF_01535.
- ATP + CoA + Fatty acid (Anteiso-C17:1) <-> PPi + H+ + AMP + Anteiso-C17:1 CoA in the cytosol. fatty-acid--CoA ligase (anteiso-C17:1) (EC 6.2.1.2, 6.2.1.3), encoded by GJPNBCKF_00184 or GJPNBCKF_01535.
- ATP + CoA + Fatty acid (Iso-C17:1) <-> PPi + H+ + AMP + Iso-C17:1 CoA in the cytosol. fatty-acid--CoA ligase (Iso-C17:1) (EC 6.2.1.2, 6.2.1.3), encoded by GJPNBCKF_00184 or GJPNBCKF_01535.
- ATP + CoA + fa1 -> PPi + AMP + Iso-C14:0 CoA in the cytosol. fatty-acid--CoA ligase (Iso-C14:0) (EC 6.2.1.2, 6.2.1.3), encoded by GJPNBCKF_00184 or GJPNBCKF_01535.
- ATP + CoA + fa4 -> PPi + AMP + Anteiso-C15:0 CoA in the cytosol. fatty-acid--CoA ligase (anteiso-C15:0) (EC 6.2.1.2, 6.2.1.3), encoded by GJPNBCKF_00184 or GJPNBCKF_01535.
- ATP + CoA + fa3 -> PPi + AMP + Iso-C15:0 CoA in the cytosol. fatty-acid--CoA ligase (Iso-C15:0) (EC 6.2.1.2, 6.2.1.3), encoded by GJPNBCKF_00184 or GJPNBCKF_01535.
- ATP + CoA + fa6 -> PPi + AMP + Iso-C16:0 CoA in the cytosol. fatty-acid--CoA ligase (Iso-C16:0) (EC 6.2.1.2, 6.2.1.3), encoded by GJPNBCKF_00184 or GJPNBCKF_01535.
- ATP + CoA + fa11 -> PPi + AMP + Iso-C17:0 CoA in the cytosol. fatty-acid--CoA ligase (Iso-C17:0) (EC 6.2.1.2, 6.2.1.3), encoded by GJPNBCKF_00184 or GJPNBCKF_01535.
- ATP + CoA + Oleate -> PPi + H+ + AMP + cis-octadec-9-enoyl-coa in the cytosol. acyl coa transferase (c18:1(c9)) (EC 6.2.1.2, 6.2.1.3), encoded by GJPNBCKF_00184 or GJPNBCKF_01535.
- H2O + NAD + 3-Butyn-1-al <-> 2 H+ + NADH + 3-Butynoate in the cytosol. 3-Butyn-1-al:NAD+ oxidoreductase (EC 1.2.1.3, 1.1.1.70), encoded by GJPNBCKF_00715 or GJPNBCKF_01519 or GJPNBCKF_02933 or GJPNBCKF_03039 or GJPNBCKF_03333 or GJPNBCKF_03409 or GJPNBCKF_03979 or GJPNBCKF_04011 or GJPNBCKF_04182.